Lipid Metabolism in an organism or community that the file does not name
Subsystem of SRR9220417.asm1 (Gibbons-Lab/2021_microbiome_course_data), a genome-scale metabolic model of an organism or community that the file does not name. It holds 3 reactions and 3 genes.
The model file names no subsystems; reactions are grouped by the subsystem or pathway that their identifiers have in BiGG, VMH, KEGG or MetaCyc, so a group may be only a fragment of its pathway.

- ATP + (R)-Glycerate -> 3-Phospho-D-glycerate + ADP + H+ in the cytosol. Glycerate kinase, encoded by k141_23_13.
- ATP + Glycerol -> ADP + Glycerol 3-phosphate + H+ in the cytosol. Glycerol kinase (reversible), encoded by k141_25_17.
- H2O + NAD+ <-> AMP + NMN + 2 H+ in the cytosol. NAD diphosphatase, peroxisomal, encoded by k141_19_1.

Genes: k141_23_13, k141_25_17, k141_19_1